AGORA2 Salmonella enterica subsp enterica serovar Enteritidis str 50 3079: genome-scale metabolic model of Salmonella enterica subsp enterica serovar Enteritidis str 50 3079 (version 2.01)
AGORA2 reconstructs the metabolism of human-associated microbes: drafts from KBase/ModelSEED refined with the DEMETER pipeline (Heinken et al. 2023, PMID 36658342).

The model has 1881 reactions, 1537 metabolites and 945 genes. Metabolites by compartment: cytosol 1161, extracellular space 188, periplasm 188.

Subsystems (reactions, genes):
- Transport, periplasmatic: 406, 0
- Exchange/demand reaction: 206, 102
- Glycerophospholipid metabolism: 189, 26
- Fatty acid synthesis: 127, 8
- Nucleotide interconversion: 75, 43
- Vitamin B12 metabolism: 36, 28
- Glycolysis/gluconeogenesis: 35, 36
- Cell wall biosynthesis: 35, 23
- Arginine and proline metabolism: 33, 32
- Valine, leucine, and isoleucine metabolism: 31, 33
- Reactions with no subsystem: 31, 17
- Lipopolysaccharide biosynthesis: 30, 24
- Pentose phosphate pathway: 28, 31
- Pyruvate metabolism: 24, 32
- Ubiquinone and other terpenoid-quinone biosynthesis: 23, 18
- Folate metabolism: 23, 18
- Pyrimidine synthesis: 23, 17
- Citric acid cycle: 22, 33
- Starch and sucrose metabolism: 21, 14
- Methionine and cysteine metabolism: 20, 22
- Fructose and mannose metabolism: 19, 20
- Peptide metabolism: 18, 7
- Glycine, serine, alanine, and threonine metabolism: 18, 24
- NAD metabolism: 18, 18
- Biotin metabolism: 17, 9
- Histidine metabolism: 17, 15
- Pentose and glucuronate interconversions: 16, 19
- Aminosugar metabolism: 16, 16
- Lysine metabolism: 15, 12
- Terpenoid backbone biosynthesis: 15, 9
- Tyrosine metabolism: 14, 17
- Vitamin B6 metabolism: 13, 13
- Purine catabolism: 13, 13
- Purine synthesis: 13, 12
- Vitamin B2 metabolism: 13, 14
- CoA synthesis: 12, 11
- Thiamine metabolism: 12, 13
- Pyrimidine catabolism: 12, 9
- Propanoate metabolism: 11, 16
- Drug metabolism: 11, 2
- Phenylalanine metabolism: 11, 21
- Glyoxylate and dicarboxylate metabolism: 11, 20
- Butanoate metabolism: 10, 10
- Fatty acid oxidation: 10, 7
- Alanine and aspartate metabolism: 10, 17
- Glutamate metabolism: 9, 13
- Tryptophan metabolism: 9, 12
- Heme synthesis: 9, 8
- Galactose metabolism: 9, 10
- Glutathione metabolism: 8, 12
- Urea cycle: 7, 10
- Ascorbate and aldarate metabolism: 6, 4
- Sulfur metabolism: 6, 8
- Unassigned: 6, 12
- Others: 5, 6
- Beta-alanine metabolism: 4, 3
- Nucleotide salvage pathway: 4, 4
- Cholesterol metabolism: 4, 3
- Tetrahydrobiopterin metabolism: 3, 2
- Plant polysaccharide degradation: 3, 1
- Inositol phosphate metabolism: 3, 1
- Nitrogen metabolism: 3, 2
- ROS detoxification: 3, 7
- Biosynthesis of siderophore group nonribosomal peptides: 2, 2
- Nucleotide sugar metabolism: 2, 5
- tRNA Charging: 2, 2
- Carbon fixation pathways in prokaryotes: 1, 2
- Phosphonate and phosphinate metabolism: 1, 1
- Aminobenzoate degradation: 1, 2
- Transport, extracellular: 1, 0
- Miscellaneous: 1, 2
- Squalene and cholesterol synthesis: 1, 1
- Aminophosphonate metabolism: 1, 1
- Oxidative phosphorylation: 1, 1
- Lipoate metabolism: 1, 2
- Selenoamino acid metabolism: 1, 1
- Naphthalene degradation: 1, 1